One subsystem of AGORA2 Comamonas testosteroni KF 1, a genome-scale metabolic model of Comamonas testosteroni KF 1, version 2.01: 8 reactions and 13 genes.

- 5-Carboxy-2-oxohept-3-enedioate + H+ → 2-Hydroxyhepta-2-4-dienedioate + CO2 in the cytosol. 5 carboxy 2 oxohept 3 enedioate decarboxylation (EC 4.1.1.68), encoded by CTESDRAFT_RS25165. MetaNetX MNXR85217.
- 2,4-Dihydroxyhept-2-enedioate → Pyruvate + Succinic semialdehyde in the cytosol. 2,4-dihydroxyhept-2-ene-1,7-dioic acid aldolase (EC 4.1.2.52), encoded by CTESDRAFT_RS05775. MetaNetX MNXR59271.
- 4-hydroxyphenylacetate + ATP + CoA ⇌ AMP + 4-Hydroxyphenylacetyl-CoA + Diphosphate in the cytosol. phenylacetate-CoA ligase (hydroxyphenylacetate) (EC 6.2.1.-), no gene assigned.
- 3-(4-hydroxyphenyl)pyruvate + CoA + Oxidized ferredoxin + H+ ⇌ CO2 + Reduced ferredoxin + 4-Hydroxyphenylacetyl-CoA in the cytosol. indolepyruvate ferredoxin oxidoreductase (hydroxyphenylpyvurate) (EC 1.2.7.8), no gene assigned.
- NAD+ + Prephenate → 3-(4-hydroxyphenyl)pyruvate + CO2 + NADH in the cytosol. prephenate dehydrogenase (EC 1.3.1.12), encoded by CTESDRAFT_RS17660. MetaNetX MNXR4402.
- 3-(4-hydroxyphenyl)pyruvate + O2 → CO2 + homogentisate in the cytosol. 4-Hydroxyphenylpyruvate:Oxygen Oxidoreductase (EC 1.13.11.27), encoded by CTESDRAFT_RS01735. Rhea 16192; KEGG R02521; MetaNetX MNXR94843.
- 2-Oxoglutarate + L-tyrosine ⇌ 3-(4-hydroxyphenyl)pyruvate + L-glutamate in the cytosol. Tyrosine Transaminase (EC 2.6.1.1, 2.6.1.5, 2.6.1.57, 2.6.1.9), encoded by (CTESDRAFT_RS11310 or CTESDRAFT_RS20605 or CTESDRAFT_RS09165 or CTESDRAFT_RS22490 or CTESDRAFT_RS08810 or CTESDRAFT_RS03945 or CTESDRAFT_RS23385 or CTESDRAFT_RS19855) or (unknown gene and CTESDRAFT_RS21750). KEGG R00734; MetaNetX MNXR105000.
- NADP+ + Prephenate → 3-(4-hydroxyphenyl)pyruvate + CO2 + NADPH in the cytosol. PrephenateNADP+ oxidoreductase(decarboxylating) (EC 1.3.1.13), encoded by CTESDRAFT_RS17660. MetaNetX MNXR4403.

Subsystem: Tyrosine metabolism